output (mishakula-group/BioEMMA_article): 2,2'-dihydroxybiphenyl degradation
Organism: an organism or community that the file does not name
4 reactions and 1 gene.

1. 2,6-Dioxo-6-phenylhexa-3-enoate benzoylhydrolase (rxn01898_c0), EC 3.7.1.8
   H2O + 2,6-Dioxo-6-phenylhexa-3-enoate => H+ + Benzoate + Oxopent-4-enoate  (cytosol)
   Genes: BJKHBEAE_03363

2. 2-Hydroxy-6-oxo-6-(4'-chlorophenyl)-hexa-2,4-dienoate benzoylhydrolase (rxn03660_c0), EC 3.7.1.8
   H2O + 2-Hydroxy-6-oxo-6-(4'-chlorophenyl)-hexa-2,4-dienoate => H+ + Oxopent-4-enoate + 4-Chlorobenzoate  (cytosol)
   Genes: BJKHBEAE_03363

3. 2-hydroxy-6-oxo-6-(2-hydroxyphenyl)-hexa-2,4-dienoate benzoylhydrolase (rxn03661_c0), EC 3.7.1.8
   H2O + 2-Hydroxy-6-oxo-6-(2-hydroxyphenyl)-hexa-2,4-dienoate => H+ + Oxopent-4-enoate + SALC  (cytosol)
   Genes: BJKHBEAE_03363

4. 2-hydroxy-6-oxo-6-(2-hydroxyphenoxy)-hexa-2,4-dienoate benzoylhydrolase (rxn03662_c0), EC 3.7.1.8
   H2O + 2-Hydroxy-6-oxo-6-(2-hydroxyphenoxy)-hexa-2,4-dienoate <=> H+ + Catechol + 2-Hydroxymuconate  (cytosol)
   Genes: BJKHBEAE_03363